Sulfur metabolism in Bacillus infantis NRRL B-14911
Subsystem of 1367477.3 (emmamglass/ProbioticsAndWomensHealth), a genome-scale metabolic model of Bacillus infantis NRRL B-14911. It holds 9 reactions and 17 genes.
The model file names no subsystems; reactions are grouped by the subsystem or pathway that their identifiers have in BiGG, VMH, KEGG or MetaCyc, so a group may be only a fragment of its pathway.
Identifiers like ncn:BZZ01_32070 are KEGG genes, often of other species, which seem to stand in for this genome's matching genes.

reaction | equation | compartment | EC | gene rule | PMID
rxn07204_c: alkanesulfonate, reduced-FMN:oxygen oxidoreductase | Alkanesulfonate + O2 + FMNH2 ⇌ FMN + Sulfite + RCHO + H2O | cytosol | 1.14.14.5 | ncn:BZZ01_32070 or bif:N288_13555 or pam:PANA_1376 or ava:Ava_2443 | -
rxn33736_c: Phosphoadenylyl-Sulfate Reductase (Thioredoxin) | trdrd + 3-phosphoadenylylsulfate ⇌ trdox + Adenosine 3-5-bisphosphate + H+ + Sulfite | cytosol | 1.8.4.8 | bif:N288_13290 | -
rxn00378_c: Sulfite:ferricytochrome-c oxidoreductase | 2 Cytochrome c3+ + H2O + Sulfite ⇌ 2 Cytochrome c2+ + Sulfate + 3 H+ | cytosol | 1.8.2.1 | bfd:NCTC4823_00058 | -
rxn01416_c: thiosulfate:cyanide sulfurtranserase | HCN + H2S2O3 ⇌ Thiocyanate + H+ + Sulfite | cytosol | 2.8.1.1 | bif:N288_16620 or hwa:HQ_2288A or bif:N288_24355 | -
rxn32966_c: Sulfite oxidase | H2O + O2 + Sulfite → H2O2 + Sulfate + H+ | cytosol | 1.8.3.1 | bacq:DOE78_04880 or pter:C2L65_44215 | -
rxn04961_c: thiosulfate:6-decylubiquinone oxidoreductase | Decylubiquinone + 2 H2S2O3 ⇌ Decylubiquinol + Tetrathionate | cytosol | 1.8.5.2 | bif:N288_05595 | -
rxn00949_c: L-Homocysteine Hydrogen-Sulfide-Lyase (Deaminating; 2-Oxobutanoate-Forming) | Homocysteine + H2O → NH3 + H+ + 2-Oxobutyrate + H2S | cytosol | 4.4.1.2 | bif:N288_18655 | -
rxn33222_c: 3'-Phospho-5'-Adenylyl Sulfate 3'-Phosphohydrolase | H2O + 3-phosphoadenylylsulfate → Phosphate + APS | cytosol | 3.1.3.7 | bip:Bint_1164 or bif:N288_19680 or cmr:Cycma_4019 | -
rxn16343_c: dimethyl sulfide:menaquinone oxidoreductase | Methyl sulfide + H2O + mql7 ⇌ DMSO + Menaquinol | cytosol | 1.8.5.3 | dal:Dalk_4207 | -

Genes: ncn:BZZ01_32070, bif:N288_13555, pam:PANA_1376, ava:Ava_2443, bif:N288_13290, bif:N288_05595, bif:N288_18655, bfd:NCTC4823_00058, bip:Bint_1164, bif:N288_19680, cmr:Cycma_4019, bif:N288_16620, hwa:HQ_2288A, bif:N288_24355, bacq:DOE78_04880, pter:C2L65_44215, dal:Dalk_4207